A KEGG organism pathway
Organism: Allobosea sp. NBC_00550 (Prokaryotes > Bacteria > Alphaproteobacteria > Allobosea)
Projected from a reference pathway through KEGG orthologs, so not all of it need apply to this organism.
Only part of this genome's gene assignments is listed here.

Reactions:
* 3,4-Dihydroxybenzoate => 3-Carboxy-cis,cis-muconate. 3,4-Dihydroxybenzoate + Oxygen <=> 3-Carboxy-cis,cis-muconate (R01631, EC 1.13.11.3). Catalysed by protocatechuate 3,4-dioxygenase, alpha subunit: pcaG (NWE53_05795); protocatechuate 3,4-dioxygenase, beta subunit: pcaH (NWE53_05800).

The pathway described above: Polycyclic aromatic hydrocarbon degradation - Allobosea sp. NBC_00550
KEGG pathway bow00624
Class: Metabolism > Xenobiotics biodegradation and metabolism
